A KEGG organism pathway
Organism: Acinetobacter sp. ASP199 (Prokaryotes > Bacteria > other Gammaproteobacteria > Acinetobacter)
The steps and any description are KEGG's general ones. This genome's genes are matched to them by orthology.
Only part of this genome's gene assignments is listed here.

[Reactions]
- D-Glucose 1-phosphate => UDP-glucose. UTP + D-Glucose 1-phosphate <=> Diphosphate + UDP-glucose (R00289, EC 2.7.7.9). Catalysed by UTP--glucose-1-phosphate uridylyltransferase: galU (IHE35_14155).

This pathway is Starch and sucrose metabolism - Acinetobacter sp. ASP199.
KEGG pathway acaq00500
Class: Metabolism > Carbohydrate metabolism
